Pentose and glucuronate interconversions in Megamonas hypermegale ART12/1
Subsystem of 657316.3 (emmamglass/Bacterial_Pathogens_GENRE_Database), a genome-scale metabolic model of Megamonas hypermegale ART12/1. It holds 12 reactions and 16 genes.
The model file names no subsystems; reactions are grouped by the subsystem or pathway that their identifiers have in BiGG, VMH, KEGG or MetaCyc, so a group may be only a fragment of its pathway.
Identifiers like mhg:MHY_04340 are KEGG genes, often of other species, which seem to stand in for this genome's matching genes.

reaction | equation | compartment | EC | gene rule | PMID
rxn15245_c: L-Arabinose aldose-ketose-isomerase | alpha-L-Arabinose ⇌ L-Ribulose | cytosol | 5.3.1.4 | mhg:MHY_04340 or pbk:Back11_18560 | -
rxn01763_c: ATP:L-ribulose 5-phosphotransferase | ATP + L-Ribulose ⇌ L-ribulose-5-phosphate + ADP + H+ | cytosol | 2.7.1.16 | lpl:lp_3556 | -
rxn04082_c: L-ribulose-5-phosphate 4-epimerase | L-ribulose-5-phosphate ⇌ D-Xylulose5-phosphate | cytosol | 5.1.3.4 | mhg:MHY_03340 or mhg:MHY_05700 | -
rxn32122_c: Xylulokinase | D-Lyxulose + ATP ⇌ ADP + H+ + D-Xylulose5-phosphate | cytosol | 2.7.1.17 | mhg:MHY_03500 | -
rxn01390_c: Atp:L-Xylulose 1-Phosphotransferase | L-Lyxulose + ATP ⇌ ADP + H+ + L-Xylulose 1-phosphate | cytosol | 2.7.1.5 | mhg:MHY_09570 or mfun:GXM21_06430 | -
rxn01308_c: L-Xylulose 1-Phosphate Glycolaldehyde-Lyase (Glycerone-Phosphate-Forming) | L-Xylulose 1-phosphate ⇌ Glycerone-phosphate + Glycolaldehyde | cytosol | 4.1.2.19 | mhg:MHY_28230 | -
rxn15219_c: ATP:D-ribulose 5-phosphotransferase | alpha-D-Ribulose + ATP ⇌ ADP + H+ + D-Ribulose5-phosphate | cytosol | 2.7.1.16 | lpl:lp_3556 | -
rxn01124_c: 2-Dehydro-3-deoxy-D-gluconate:NAD+ 5-oxidoreductase | 2-keto-3-deoxygluconate + NAD ⇌ 2,5-Diketo-3-deoxy-D-gluconate + NADH + H+ | cytosol | 1.1.1.125, 1.1.1.127 | mhg:MHY_20890 or cpas:Clopa_1615 | -
rxn38117_c: GALU | UTP + Glucose-1-phosphate ⇌ PPi + UDP-glucose | cytosol | 2.7.7.9 | mhg:MHY_02420 | -
rxn01857_c: D-Altronate:NAD+ 3-oxidoreductase | D-Altronate + NAD ⇌ D-Tagaturonate + NADH + H+ | cytosol | 1.1.1.58 | sbu:SpiBuddy_3010 | -
rxn37675_c: 2,3-cis-polyol(DPN) dehydrogenase (C3-5) | Xylitol + NAD ⇌ NADH + H+ + D-Lyxulose | cytosol | 1.1.1.9 | mfun:GXM21_03985 | -
rxn15188_c: D-xylose:NADP+ 1-oxidoreductase | NADP + beta-D-Xylose ⇌ D-Xylonolactone + NADPH + H+ | cytosol | 1.1.1.179 | ppeo:ABE82_04575 or ppy:PPE_00921 | -

Genes: mhg:MHY_04340, pbk:Back11_18560, mhg:MHY_28230, mhg:MHY_09570, mfun:GXM21_06430, lpl:lp_3556, mhg:MHY_03340, mhg:MHY_05700, mhg:MHY_03500, mhg:MHY_20890, cpas:Clopa_1615, mhg:MHY_02420, sbu:SpiBuddy_3010, mfun:GXM21_03985, ppeo:ABE82_04575, ppy:PPE_00921